BiGGr 562_63882: Reactions with no subsystem (part 2 of 4)
Organism: Escherichia coli (genome 562.63882)
580 reactions and 237 genes.

reaction | equation | compartment | EC | gene rule | PMID
Lysophospholipase L2 (acyltransferase, 2-acyl-glycerophosphoethanolamine, n-C18:0) | 2-octadecanoyl-sn-glycero-3-phosphoethanolamine + Phosphatidylglycerol (dioctadecanoyl, n-C18:0) => Acyl phosphatidylglycerol (n-C18:0) + glycerophosphatidylethanolamine | cytosol | - | FNNBMCIH_04067 | -
CDP-diacylglycerol synthetase (n-C14:1) | CTP(4-) + hydron + 1,2-ditetradec-7-enoyl-sn-glycerol 3-phosphate => CDP-1,2-ditetradec-7-enoylglycerol + diphosphate(3-) | cytosol | - | FNNBMCIH_00204 | -
CDP-Diacylglycerol pyrophostatase (n-C14:1) | CDP-1,2-ditetradec-7-enoylglycerol + H2O => cytidine 5'-monophosphate(2-) + 2 hydron + 1,2-ditetradec-7-enoyl-sn-glycerol 3-phosphate | cytosol | - | FNNBMCIH_04195 | -
Phosphatidate phosphatase (n-C14:1) | H2O + 1,2-ditetradec-7-enoyl-sn-glycerol 3-phosphate => 1,2-di-(7Z-tetradecenoyl)-sn-glycerol + phosphate | cytosol | - | FNNBMCIH_01337 | -
Diacylglycerol kinase (n-C14:1) | 1,2-di-(7Z-tetradecenoyl)-sn-glycerol + ATP(4-) => ADP(3-) + hydron + 1,2-ditetradec-7-enoyl-sn-glycerol 3-phosphate | cytosol | - | FNNBMCIH_04322 | -
Enoyl-[acyl-carrier-protein] reductase (NADH) (n-C18:0) | hydron + NADH(2-) + Trans-octadec-2-enoyl-[acyl-carrier protein] => NAD(1-) + Octadecanoyl-ACP (n-C18:0ACP) | cytosol | - | FNNBMCIH_01350 | -
Glycerol-3-phosphate acyltransferase (C18:0) | sn-glycerol 3-phosphate(2-) + Octadecanoyl-ACP (n-C18:0ACP) => 1-stearoyl-sn-glycero-3-phosphate(2-) + Acyl carrier protein | cytosol | - | GAP | -
Acyl-(acyl carrier protein):phosphate acyltransferase (C18:0) | hydron + Octadecanoyl-ACP (n-C18:0ACP) + phosphate => Acyl carrier protein + Octadecanoyl-phosphate (n-C18:0) | cytosol | - | GAP | -
Acyl-phosphate:glycerol-3-phosphate acyltransferase (C18:0) | sn-glycerol 3-phosphate(2-) + Octadecanoyl-phosphate (n-C18:0) => 1-stearoyl-sn-glycero-3-phosphate(2-) + hydron + phosphate | cytosol | - | FNNBMCIH_03212 | -
Enoyl-[acyl-carrier-protein] reductase (NADPH) (n-C18:0) | hydron + NADPH(4-) + Trans-octadec-2-enoyl-[acyl-carrier protein] => NADP(3-) + Octadecanoyl-ACP (n-C18:0ACP) | cytosol | - | FNNBMCIH_01350 | -
3-oxoacyl-[acyl-carrier-protein] reductase (n-C14:0) | 3-Oxotetradecanoyl-[acyl-carrier protein] + hydron + NADPH(4-) <=> (R)-3-Hydroxytetradecanoyl-[acyl-carrier protein] + NADP(3-) | cytosol | - | GAP | -
UDP-3-O-(3-hydroxymyristoyl)glucosamine acyltransferase | (R)-3-Hydroxytetradecanoyl-[acyl-carrier protein] + UDP-3-O-[(3R)-3-hydroxytetradecanoyl]-alpha-D-glucosamine(1-) => Acyl carrier protein + hydron + UDP-2,3-bis(3-hydroxytetradecanoyl)glucosamine | cytosol | - | FNNBMCIH_00208 | -
UDP-sugar hydrolase | H2O + UDP-2,3-bis(3-hydroxytetradecanoyl)glucosamine => 2 hydron + lipid X(2-) + uridine 5'-monophosphate(2-) | cytosol | - | FNNBMCIH_00541 | -
Phosphatidylserine decarboxylase (n-C16:0) | hydron + Phosphatidylserine (dihexadecanoyl, n-C16:0) => CO2 + 1,2-dihexadecanoyl-sn-glycero-3-phosphoethanolamine zwitterion | cytosol | - | FNNBMCIH_04450 | -
Phosphatidylserine decarboxylase (n-C16:1) | hydron + Phosphatidylserine (dihexadec-9-enoyl, n-C16:1) => CO2 + Phosphatidylethanolamine (dihexadec-9enoyl, n-C16:1) | cytosol | - | FNNBMCIH_04450 | -
Cyclopropane fatty acid synthase (Phosphatidylethanolamine, n-C16:0) | 2 (S)-S-adenosyl-L-methionine + Phosphatidylethanolamine (dihexadec-9enoyl, n-C16:1) => 2 S-adenosyl-L-homocysteine zwitterion + Cyclopropane phosphatidylethanolamine (dihexadec-9,10-cyclo-anoyl, n-C16:0 cyclo) + 2 hydron | cytosol | - | FNNBMCIH_01704 | -
Phosphatidylserine decarboxylase (n-C18:0) | hydron + Phosphatidylserine (dioctadecanoyl, n-C18:0) => CO2 + 1,2-distearoylphosphatidylethanolamine zwitterion | cytosol | - | FNNBMCIH_04450 | -
Enoyl-[acyl-carrier-protein] reductase (NADH) (n-C14:0) | hydron + NADH(2-) + Trans-Tetradec-2-enoyl-[acyl-carrier protein] => Myristoyl-ACP (n-C14:0ACP) + NAD(1-) | cytosol | - | FNNBMCIH_01350 | -
Endotoxin Synthesis (myristoyl transferase) | KDO(2)-lipid IV(A) with palmitoleoyl + Myristoyl-ACP (n-C14:0ACP) => Acyl carrier protein + Cold adapted KDO(2)-lipid (A) | cytosol | - | FNNBMCIH_01911 | -
1-tetradecanoyl-sn-glycerol 3-phosphate O-acyltransferase (n-C14:0) | 1-tetradecanoyl-sn-glycerol 3-phosphate + Myristoyl-ACP (n-C14:0ACP) => Acyl carrier protein + 1,2-dimyrsitoylphosphatidate(2-) | cytosol | - | FNNBMCIH_03168 | -
3-oxoacyl-[acyl-carrier-protein] synthase (n-C16:0) | hydron + Malonyl-[acyl-carrier protein] + Myristoyl-ACP (n-C14:0ACP) => 3-Oxohexadecanoyl-[acyl-carrier protein] + Acyl carrier protein + CO2 | cytosol | - | FNNBMCIH_02382 or FNNBMCIH_01154 | -
3-oxoacyl-[acyl-carrier-protein] reductase (n-C16:0) | 3-Oxohexadecanoyl-[acyl-carrier protein] + hydron + NADPH(4-) <=> R-3-hydroxypalmitoyl-[acyl-carrier protein] + NADP(3-) | cytosol | - | GAP | -
3-hydroxyacyl-[acyl-carrier-protein] dehydratase (n-C16:0) | R-3-hydroxypalmitoyl-[acyl-carrier protein] => H2O + Trans-Hexadec-2-enoyl-[acyl-carrier protein] | cytosol | - | FNNBMCIH_00996 or FNNBMCIH_00209 | -
Enoyl-[acyl-carrier-protein] reductase (NADPH) (n-C16:0) | hydron + NADPH(4-) + Trans-Hexadec-2-enoyl-[acyl-carrier protein] => NADP(3-) + Palmitoyl-ACP (n-C16:0ACP) | cytosol | - | FNNBMCIH_01350 | -
3-oxoacyl-[acyl-carrier-protein] synthase (n-C18:0) | hydron + Malonyl-[acyl-carrier protein] + Palmitoyl-ACP (n-C16:0ACP) => 3-Oxooctadecanoyl-[acyl-carrier protein] + Acyl carrier protein + CO2 | cytosol | - | FNNBMCIH_01154 or FNNBMCIH_02382 | -
3-oxoacyl-[acyl-carrier-protein] reductase (n-C18:0) | 3-Oxooctadecanoyl-[acyl-carrier protein] + hydron + NADPH(4-) <=> (R)-3-Hydroxyoctadecanoyl-[acyl-carrier protein] + NADP(3-) | cytosol | - | GAP | -
3-hydroxyacyl-[acyl-carrier-protein] dehydratase (n-C18:0) | (R)-3-Hydroxyoctadecanoyl-[acyl-carrier protein] => H2O + Trans-octadec-2-enoyl-[acyl-carrier protein] | cytosol | - | FNNBMCIH_00996 or FNNBMCIH_00209 | -
Fatty-acyl-ACP hydrolase | H2O + Palmitoyl-ACP (n-C16:0ACP) => Acyl carrier protein + hydron + hexadecanoate | cytosol | - | FNNBMCIH_00406 | -
Enoyl-[acyl-carrier-protein] reductase (NADPH) (n-C16:1) | hydron + NADPH(4-) + Trans-3-cis-9-palmitoleoyl-[acyl-carrier protein] => Cis-hexadec-9-enoyl-[acyl-carrier protein] (n-C16:1) + NADP(3-) | cytosol | - | FNNBMCIH_01350 | -
1-hexadec-7-enoyl-sn-glycerol 3-phosphate O-acyltransferase (n-C16:1) | 1-hexadec-9-enoyl-sn-glycerol 3-phosphate + Cis-hexadec-9-enoyl-[acyl-carrier protein] (n-C16:1) => Acyl carrier protein + 1,2-dihexadec-9-enoyl-sn-glycerol 3-phosphate | cytosol | - | FNNBMCIH_03168 | -
Fatty-acyl-ACP hydrolase | H2O + Cis-hexadec-9-enoyl-[acyl-carrier protein] (n-C16:1) => Acyl carrier protein + hydron + palmitoleate | cytosol | - | FNNBMCIH_00406 | -
3-oxoacyl-[acyl-carrier-protein] synthase (n-C14:0) | Dodecanoyl-ACP (n-C12:0ACP) + hydron + Malonyl-[acyl-carrier protein] => 3-Oxotetradecanoyl-[acyl-carrier protein] + Acyl carrier protein + CO2 | cytosol | - | FNNBMCIH_02382 or FNNBMCIH_01154 | -
Enoyl-[acyl-carrier-protein] reductase (NADPH) (n-C10:0) | hydron + NADPH(4-) + Trans-Dec-2-enoyl-[acyl-carrier protein] => Decanoyl-ACP (n-C10:0ACP) + NADP(3-) | cytosol | - | FNNBMCIH_01350 | -
Fatty-acyl-ACP hydrolase | Decanoyl-ACP (n-C10:0ACP) + H2O => Acyl carrier protein + decanoate + hydron | cytosol | - | FNNBMCIH_00406 | -
Enoyl-[acyl-carrier-protein] reductase (NADH) (n-C12:1) | hydron + NADH(2-) + Trans-3-cis-5-dodecenoyl-[acyl-carrier protein] => Cis-dodec-5-enoyl-[acyl-carrier protein] (n-C12:1) + NAD(1-) | cytosol | - | FNNBMCIH_01350 | -
Sirohydrochlorin dehydrogenase (NAD) | precorrin-2(7-) + NAD(1-) => hydron + NADH(2-) + Sirohydrochlorin | cytosol | - | FNNBMCIH_03557 | -
Phosphatidylserine decarboxylase (n-C14:1) | hydron + Phosphatidylserine (ditetradec-7-enoyl, n-C14:1) => CO2 + Phosphatidylethanolamine (ditetradec-7-enoyl, n-C14:1) | cytosol | - | FNNBMCIH_04450 | -
Enoyl-[acyl-carrier-protein] reductase (NADH) (n-C10:0) | hydron + NADH(2-) + Trans-Dec-2-enoyl-[acyl-carrier protein] => Decanoyl-ACP (n-C10:0ACP) + NAD(1-) | cytosol | - | FNNBMCIH_01350 | -
4-amino-2-methyl-5-phosphomethylpyrimidine synthetase | 5-amino-1-(5-phospho-D-ribosyl)imidazole + H2O + NAD(1-) => 4-amino-2-methyl-5-phosphonatooxymethylpyrimidine(2-) + 2 formate + 3 hydron + NADH(2-) | cytosol | - | FNNBMCIH_04278 | -
Enoyl-[acyl-carrier-protein] reductase (NADH) (n-C12:0) | hydron + NADH(2-) + Trans-Dodec-2-enoyl-[acyl-carrier protein] => Dodecanoyl-ACP (n-C12:0ACP) + NAD(1-) | cytosol | - | FNNBMCIH_01350 | -
Fatty-acyl-ACP hydrolase | Dodecanoyl-ACP (n-C12:0ACP) + H2O => Acyl carrier protein + dodecanoate + hydron | cytosol | - | FNNBMCIH_00406 | -
2-acyl-glycerophospho-ethanolamine acyltransferase (n-C12:0) | 2-Acyl-sn-glycero-3-phosphoethanolamine (n-C12:0) + ATP(4-) + dodecanoate => adenosine 5'-monophosphate(2-) + Phosphatidylethanolamine (didodecanoyl, n-C12:0) + diphosphate(3-) | cytosol | - | FNNBMCIH_02923 | -
2-acyl-glycerophospho-glycerol acyltransferase (n-C12:0) | 2-Acyl-sn-glycero-3-phosphoglycerol (n-C12:0) + ATP(4-) + dodecanoate => adenosine 5'-monophosphate(2-) + Phosphatidylglycerol (didodecanoyl, n-C12:0) + diphosphate(3-) | cytosol | - | FNNBMCIH_02923 | -
Enoyl-[acyl-carrier-protein] reductase (NADH) (n-C16:0) | hydron + NADH(2-) + Trans-Hexadec-2-enoyl-[acyl-carrier protein] => NAD(1-) + Palmitoyl-ACP (n-C16:0ACP) | cytosol | - | FNNBMCIH_01350 | -
Glycerol-3-phosphate acyltransferase (C16:0) | sn-glycerol 3-phosphate(2-) + Palmitoyl-ACP (n-C16:0ACP) => 1-palmitoyl-sn-glycerol 3-phosphate(2-) + Acyl carrier protein | cytosol | - | GAP | -
Acyl-(acyl carrier protein):phosphate acyltransferase (C16:0) | hydron + Palmitoyl-ACP (n-C16:0ACP) + phosphate => Acyl carrier protein + Hexadecanoyl-phosphate (n-C16:0) | cytosol | - | GAP | -
Acylphosphatase (C16:0) | H2O + Hexadecanoyl-phosphate (n-C16:0) => 2 hydron + hexadecanoate + phosphate | cytosol | - | FNNBMCIH_01011 | -
Enoyl-[acyl-carrier-protein] reductase (NADPH) (n-C14:0) | hydron + NADPH(4-) + Trans-Tetradec-2-enoyl-[acyl-carrier protein] => Myristoyl-ACP (n-C14:0ACP) + NADP(3-) | cytosol | - | FNNBMCIH_01350 | -
Fatty-acyl-ACP hydrolase | H2O + Myristoyl-ACP (n-C14:0ACP) => Acyl carrier protein + hydron + tetradecanoate | cytosol | - | FNNBMCIH_00406 | -
Phosphatidylserine decarboxylase (n-C12:0) | hydron + Phosphatidylserine (didodecanoyl, n-C12:0) => CO2 + Phosphatidylethanolamine (didodecanoyl, n-C12:0) | cytosol | - | FNNBMCIH_04450 | -
Enoyl-[acyl-carrier-protein] reductase (NADH) (n-C4:0) | But-2-enoyl-[acyl-carrier protein] + hydron + NADH(2-) => Butyryl-ACP (n-C4:0ACP) + NAD(1-) | cytosol | - | FNNBMCIH_01350 | -
Gamma-hydroxybutyrate dehydrogenase (NADH) | hydron + NADH(2-) + 4-oxobutanoate <=> Gamma-hydroxybutyrate + NAD(1-) | cytosol | - | FNNBMCIH_04809 | -
glyceraldehyde-3-phosphate dehydrogenase | glyceraldehyde 3-phosphate(2-) + NAD(1-) + phosphate <=> 3-phosphonato-D-glyceroyl phosphate(4-) + hydron + NADH(2-) | cytosol | - | FNNBMCIH_01458 | -
Phosphatidylserine decarboxylase (n-C18:1) | hydron + Phosphatidylserine (dioctadec-11-enoyl, n-C18:1) => CO2 + Phosphatidylethanolamine (dioctadec-11-enoyl, n-C18:1) | cytosol | - | FNNBMCIH_04450 | -
Cyclopropane fatty acid synthase (Phosphatidylethanolamine, n-C18:0) | 2 (S)-S-adenosyl-L-methionine + Phosphatidylethanolamine (dioctadec-11-enoyl, n-C18:1) => 2 S-adenosyl-L-homocysteine zwitterion + Cyclopropane phosphatidylethanolamine (dioctadec-11,12-cyclo-anoyl, n-C18:0 cyclo) + 2 hydron | cytosol | - | FNNBMCIH_01704 | -
Enoyl-[acyl-carrier-protein] reductase (NADH) (n-C6:0) | hydron + NADH(2-) + Trans-Hex-2-enoyl-[acyl-carrier protein] => Hexanoyl-ACP (n-C6:0ACP) + NAD(1-) | cytosol | - | FNNBMCIH_01350 | -
Enoyl-[acyl-carrier-protein] reductase (NADH) (n-C8:0) | hydron + NADH(2-) + Trans-Oct-2-enoyl-[acyl-carrier protein] => NAD(1-) + Octanoyl-ACP (n-C8:0ACP) | cytosol | - | FNNBMCIH_01350 | -
Lipoyl(octanoyl) transferase | hydron + Octanoyl-ACP (n-C8:0ACP) => Acyl carrier protein + Octanoate (protein bound) | cytosol | - | FNNBMCIH_00638 | -
NADH peroxidase | hydrogen peroxide + hydron + NADH(2-) => 2 H2O + NAD(1-) | cytosol | 1.11.1.1 | FNNBMCIH_00614 and FNNBMCIH_00613 | -
Pyruvate synthase | coenzyme A(4-) + 2 Flavodoxin semi oxidized + pyruvate <=> acetyl-CoA(4-) + CO2 + 2 Flavodoxin reduced + hydron | cytosol | - | (FNNBMCIH_01420 and FNNBMCIH_00692) or (FNNBMCIH_01420 and FNNBMCIH_02997) | -
2C-methyl-D-erythritol 2,4 cyclodiphosphate dehydratase | 2-C-methyl-D-erythritol 2,4-cyclic diphosphate(2-) + 2 Flavodoxin reduced + hydron => 2 Flavodoxin semi oxidized + (2E)-4-hydroxy-3-methylbut-2-enyl diphosphate(3-) + H2O | cytosol | - | (FNNBMCIH_02581 and FNNBMCIH_02997) or (FNNBMCIH_02581 and FNNBMCIH_00692) | -
Flavodoxin reductase (NADPH) | 2 Flavodoxin semi oxidized + NADPH(4-) => 2 Flavodoxin reduced + hydron + NADP(3-) | cytosol | - | (FNNBMCIH_04201 and FNNBMCIH_02997) or (FNNBMCIH_04201 and FNNBMCIH_00692) | -
Ribonucleoside-triphosphate reductase (ATP) (flavodoxin) | ATP(4-) + 2 Flavodoxin reduced + 2 hydron => dATP(4-) + 2 Flavodoxin semi oxidized + H2O | cytosol | - | (FNNBMCIH_04201 and FNNBMCIH_00692 and FNNBMCIH_04538 and FNNBMCIH_04537) or (FNNBMCIH_04201 and FNNBMCIH_02997 and FNNBMCIH_04538 and FNNBMCIH_04537) or (FNNBMCIH_00692 and FNNBMCIH_04538) or (FNNBMCIH_02997 and FNNBMCIH_04538) | -
Ribonucleoside-triphosphate reductase (GTP) (flavodoxin) | 2 Flavodoxin reduced + GTP(4-) + 2 hydron => dGTP(4-) + 2 Flavodoxin semi oxidized + H2O | cytosol | - | (FNNBMCIH_04201 and FNNBMCIH_02997 and FNNBMCIH_04538 and FNNBMCIH_04537) or (FNNBMCIH_02997 and FNNBMCIH_04538) or (FNNBMCIH_04201 and FNNBMCIH_00692 and FNNBMCIH_04538 and FNNBMCIH_04537) or (FNNBMCIH_00692 and FNNBMCIH_04538) | -
Ribonucleoside-triphosphate reductase (CTP) (flavodoxin) | CTP(4-) + 2 Flavodoxin reduced + 2 hydron => dCTP(4-) + 2 Flavodoxin semi oxidized + H2O | cytosol | - | (FNNBMCIH_04201 and FNNBMCIH_00692 and FNNBMCIH_04538 and FNNBMCIH_04537) or (FNNBMCIH_04201 and FNNBMCIH_02997 and FNNBMCIH_04538 and FNNBMCIH_04537) or (FNNBMCIH_02997 and FNNBMCIH_04538) or (FNNBMCIH_00692 and FNNBMCIH_04538) | -
Ribonucleoside-triphosphate reductase (UTP) (flavodoxin) | 2 Flavodoxin reduced + 2 hydron + UTP(4-) => dUTP(4-) + 2 Flavodoxin semi oxidized + H2O | cytosol | - | (FNNBMCIH_04201 and FNNBMCIH_00692 and FNNBMCIH_04538 and FNNBMCIH_04537) or (FNNBMCIH_04201 and FNNBMCIH_02997 and FNNBMCIH_04538 and FNNBMCIH_04537) or (FNNBMCIH_00692 and FNNBMCIH_04538) or (FNNBMCIH_02997 and FNNBMCIH_04538) | -
3-Oxo-glutaryl-[ACP] methyl ester synthase | hydron + Malonyl-[acyl-carrier protein] + malonyl-CoA methyl ester(4-) => CO2 + coenzyme A(4-) + 3-Oxo-glutaryl-[acyl-carrier protein] methyl ester | cytosol | - | FNNBMCIH_01151 | -
3-Oxo-glutaryl-[ACP] methyl ester reductase | hydron + NADPH(4-) + 3-Oxo-glutaryl-[acyl-carrier protein] methyl ester => 3-Hydroxyglutaryl-[acyl-carrier protein] methyl ester + NADP(3-) | cytosol | - | GAP | -
3-Oxo-glutaryl-[ACP] methyl ester dehydratase | 3-Hydroxyglutaryl-[acyl-carrier protein] methyl ester => Enoylglutaryl-[acyl-carrier protein] methyl ester + H2O | cytosol | - | FNNBMCIH_00209 | -
Enoylglutaryl-[ACP] methyl ester reductase | Enoylglutaryl-[acyl-carrier protein] methyl ester + hydron + NADPH(4-) => Glutaryl-[acyl-carrier protein] methyl ester + NADP(3-) | cytosol | - | FNNBMCIH_01350 | -
3-Oxo-pimeloyl-[ACP] methyl ester synthase | Glutaryl-[acyl-carrier protein] methyl ester + hydron + Malonyl-[acyl-carrier protein] => Acyl carrier protein + CO2 + 3-Oxo-pimeloyl-[acyl-carrier protein] methyl ester | cytosol | - | FNNBMCIH_02382 | -
3-Oxo-pimeloyl-[ACP] methyl ester reductase | hydron + NADPH(4-) + 3-Oxo-pimeloyl-[acyl-carrier protein] methyl ester => 3-Hydroxypimeloyl-[acyl-carrier protein] methyl ester + NADP(3-) | cytosol | - | GAP | -
3-Oxo-pimeloyl-[ACP] methyl ester dehydratase | 3-Hydroxypimeloyl-[acyl-carrier protein] methyl ester => Enoylpimeloyl-[acyl-carrier protein] methyl ester + H2O | cytosol | - | FNNBMCIH_00209 | -
Enoylpimeloyl-[ACP] methyl ester reductase | Enoylpimeloyl-[acyl-carrier protein] methyl ester + hydron + NADPH(4-) => NADP(3-) + Pimeloyl-[acyl-carrier protein] methyl ester | cytosol | - | FNNBMCIH_01350 | -
Pimeloyl-[ACP] methyl ester esterase | H2O + Pimeloyl-[acyl-carrier protein] methyl ester => methanol + Pimeloyl-[acyl-carrier protein] | cytosol | - | FNNBMCIH_03607 | -
8-amino-7-oxononanoate synthase | L-alanine + Pimeloyl-[acyl-carrier protein] => (8S)-8-amino-7-oxononanoic acid zwitterion + Acyl carrier protein + CO2 | cytosol | - | FNNBMCIH_00795 | -
3-hydroxy-2,4-pentadione 5-phosphate thiolase | coenzyme A(4-) + 3-hydroxy-5-phosphonooxypentane-2,4-dione => acetyl-CoA(4-) + glycerone phosphate(2-) | cytosol | - | FNNBMCIH_01575 | -
DTDP-4-amino-4,6-dideoxy-D-glucose acetyltransferase | acetyl-CoA(4-) + DTDP-4-amino-4,6-dideoxy-D-galactose => coenzyme A(4-) + DTDP-4-acetamido-4,6-dideoxy-D-galactose + hydron | cytosol | - | FNNBMCIH_04030 | -
DTDP-N-4-acetamido-4,6-dideoxy-D-galactose transferase | DTDP-4-acetamido-4,6-dideoxy-D-galactose + beta-D-ManNAcA-(1->4)-alpha-D-GlcNAc-1-diphospho-ditrans,polycis-undecaprenol(3-) => dTDP(3-) + hydron + alpha-D-FucNAc4-(1->4)-beta-D-ManNAcA-(1->4)-D-GlcNAc-undecaprenyl diphosphate(3-) | cytosol | - | FNNBMCIH_04033 | -
Molybdopterin adenylyltransferase | ATP(4-) + hydron + Molybdopterin => Adenylated molybdopterin + diphosphate(3-) | cytosol | - | FNNBMCIH_00027 | -
Bis-molybdenum cofactor synthase | Molybdenum cofactor + Adenylated molybdopterin => adenosine 5'-monophosphate(2-) + Bis-molybdenum cofactor + copper(2+) | cytosol | - | FNNBMCIH_00857 | -
Bis-molybdopterin guanine dinucleotide synthase (single GDP) | Bis-molybdenum cofactor + GTP(4-) + hydron => Bis-molybdopterin mono-guanine dinucleotide + diphosphate(3-) | cytosol | - | FNNBMCIH_04098 or (FNNBMCIH_04098 and FNNBMCIH_04097) | -
Bis-molybdopterin guanine dinucleotide synthase | Bis-molybdopterin mono-guanine dinucleotide + GTP(4-) + hydron => Bis-molybdopterin guanine dinucleotide + diphosphate(3-) | cytosol | - | (FNNBMCIH_04098 and FNNBMCIH_04097) or FNNBMCIH_04098 | -
Molybdopterin synthase | Cyclic pyranopterin monophosphate + copper(2+) + 2 MoaD Protein with thiocarboxylate => 5 hydron + 2 MoaD Protein with carboxylate + Molybdopterin | cytosol | - | FNNBMCIH_00804 and FNNBMCIH_00803 | -
Molybdopterin synthase sulfurylase | ATP(4-) + hydron + MoaD Protein with carboxylate => MoaD Protein with bound AMP + diphosphate(3-) | cytosol | - | FNNBMCIH_00856 | -
MoaD sulfuration (nadh, assumed) | IscS with bound sulfur + MoaD Protein with bound AMP + NADH(2-) => adenosine 5'-monophosphate(2-) + IscS sulfur acceptor protein + MoaD Protein with thiocarboxylate + NAD(1-) | cytosol | - | FNNBMCIH_00803 and FNNBMCIH_02605 | -
ISC Cysteine desulfuration | L-cysteine zwitterion + IscS sulfur acceptor protein => L-alanine + IscS with bound sulfur | cytosol | - | FNNBMCIH_02605 | -
ISC [2Fe-2S] Synthesis | FADH2(2-) + 2 iron(2+) + 2 IscS with bound sulfur + IscU scaffold protein => FAD + 6 hydron + 2 IscS sulfur acceptor protein + IscU with bound [2Fe-2S] cluster | cytosol | - | FNNBMCIH_02605 and FNNBMCIH_02604 | -
ISC [2Fe-2S] Transfer | 4 hydron + IscU with bound [2Fe-2S] cluster => di-mu-sulfido-diiron(2+) + IscU scaffold protein | cytosol | - | FNNBMCIH_02604 and FNNBMCIH_02603 | -
ISC [2Fe-2S] regeneration | [2Fe-1S] desulfurated iron-sulfur cluster + IscS with bound sulfur + IscU scaffold protein => 4 hydron + IscS sulfur acceptor protein + IscU with bound [2Fe-2S] cluster | cytosol | - | FNNBMCIH_02604 and FNNBMCIH_02605 | -
ISC [2Fe-2S] Synthesis II | FADH2(2-) + 2 iron(2+) + 2 IscS with bound sulfur + IscU with bound [2Fe-2S] cluster => FAD + 6 hydron + 2 IscS sulfur acceptor protein + IscU with two bound [2Fe-2S] clusters | cytosol | - | FNNBMCIH_02605 and FNNBMCIH_02604 | -
ISC [4Fe-4S] Reduction | FADH2(2-) + 2 hydron + IscU with two bound [2Fe-2S] clusters => FAD + IscU with bound [4Fe-4S] cluster | cytosol | - | FNNBMCIH_02604 | -
ISC [4Fe-4S] Transfer | 4 hydron + IscU with bound [4Fe-4S] cluster => tetra-mu3-sulfido-tetrairon(2+) + IscU scaffold protein | cytosol | - | FNNBMCIH_02604 and FNNBMCIH_02603 | -
Iron-sulfur cluster damage (peroxide, spontaneous) | 2 tetra-mu3-sulfido-tetrairon(2+) + hydrogen peroxide + 2 hydron => 2 [3Fe-4S] damaged iron-sulfur cluster + 2 iron(3+) + 2 H2O | cytosol | - | none (spontaneous) | -
Iron-sulfur cluster repair | [3Fe-4S] damaged iron-sulfur cluster + iron(2+) => tetra-mu3-sulfido-tetrairon(2+) | cytosol | - | FNNBMCIH_04507 | -
Iron-sulfur cluster damage (nitrous oxide, spontaneous) | 2 tetra-mu3-sulfido-tetrairon(2+) + 2 hydron + 2 nitric oxide => 2 [3Fe-4S] damaged iron-sulfur cluster + 2 iron(3+) + H2O + dinitrogen oxide | cytosol | - | none (spontaneous) | -
Tungsten bispterin guanine dinucleotide synthase (single GDP) | Tungsten bispterin cofactor + GTP(4-) + hydron => Tungsten bispterin cofactor mono-guanine dinucleotide + diphosphate(3-) | cytosol | - | (FNNBMCIH_04098 and FNNBMCIH_04097) or FNNBMCIH_04098 | -
Tungsten bispterin guanine dinucleotide synthase | Tungsten bispterin cofactor mono-guanine dinucleotide + GTP(4-) + hydron => Tungsten bispterin cofactor guanine dinucleotide + diphosphate(3-) | cytosol | - | (FNNBMCIH_04098 and FNNBMCIH_04097) or FNNBMCIH_04098 | -
Aminomethyltransferase | (6S)-5-formyltetrahydrofolate(2-) + hydron => H2O + (6R)-5,10-methenyltetrahydrofolate | cytosol | - | FNNBMCIH_03017 | -
Molybdopterin guanine dinucleotide synthase | GTP(4-) + hydron + Molybdenum cofactor => Molybdopterin guanine dinucleotide + diphosphate(3-) | cytosol | - | (FNNBMCIH_04098 and FNNBMCIH_04097) or FNNBMCIH_04098 | -
Tungsten pterin cofactor synthase | 2 hydron + Adenylated molybdopterin + tungstate => adenosine 5'-monophosphate(2-) + copper(2+) + H2O + Tungsten binding cofactor | cytosol | - | FNNBMCIH_00857 | -
Tungsten bispterin cofactor synthase | Adenylated molybdopterin + Tungsten binding cofactor => adenosine 5'-monophosphate(2-) + Tungsten bispterin cofactor + copper(2+) | cytosol | - | FNNBMCIH_00857 | -
Dihydropteridine reductase | 6,7-Dihydropteridine + 3 hydron + NADPH(4-) => NADP(3-) + 5,6,7,8-tetrahydropteridine | cytosol | - | FNNBMCIH_00575 | -
Dihydropteridine reductase (NADH) | 6,7-Dihydropteridine + 3 hydron + NADH(2-) => NAD(1-) + 5,6,7,8-tetrahydropteridine | cytosol | - | FNNBMCIH_00575 | -
Molybdopterin cytidine dinucleotide synthase | CTP(4-) + hydron + Molybdenum cofactor => Molybdopterin cytosine dinucleotide + diphosphate(3-) | cytosol | - | FNNBMCIH_02977 | -
Molybdenum cofactor synthase | 2 hydron + molybdate + Adenylated molybdopterin => adenosine 5'-monophosphate(2-) + copper(2+) + H2O + Molybdenum cofactor | cytosol | - | FNNBMCIH_00857 | -
Octanoate non-lipoylated apo domain ligase | ATP(4-) + hydron + octanoate => adenosine 5'-monophosphate(2-) + Octanoate (protein bound) + diphosphate(3-) | cytosol | - | FNNBMCIH_04642 | -
ATP:L-threonyl,HCO3- adenylyltransferase | ATP(4-) + hydron + Ecoli_panGEMs__h2co3 + L-threonine zwitterion => Ecoli_panGEMs__C20641 + H2O + diphosphate(3-) | cytosol | - | FNNBMCIH_03457 | -
[methionine synthase]-methylcob(III)alamin,S-adenosyl-L-homocysteine:NADP+ oxidoreductase | 2 Ecoli_panGEMs__C06409 + 2 (S)-S-adenosyl-L-methionine + hydron + NADPH(4-) => 2 Ecoli_panGEMs__C06410 + 2 S-adenosyl-L-homocysteine zwitterion + NADP(3-) | cytosol | - | FNNBMCIH_02471 | -
FAD reductase | FAD + hydron + NADPH(4-) => FADH2(2-) + NADP(3-) | cytosol | - | GAP | -
Fe-enterobactin reduction (Fe(III)-unloading) | FADH2(2-) + 2 Fe-enterobactin => 2 enterobactin + FAD + 2 iron(2+) + 2 hydron | cytosol | - | - | -
Acyl-(acyl carrier protein):phosphate acyltransferase (C14:0) | hydron + Myristoyl-ACP (n-C14:0ACP) + phosphate => Acyl carrier protein + Tetradecanoyl-phosphate (n-C14:0) | cytosol | - | GAP | -
Acyl-phosphate:glycerol-3-phosphate acyltransferase (C14:0) | sn-glycerol 3-phosphate(2-) + Tetradecanoyl-phosphate (n-C14:0) => 1-tetradecanoyl-sn-glycerol 3-phosphate + hydron + phosphate | cytosol | - | FNNBMCIH_03212 | -
Acyl-(acyl carrier protein):phosphate acyltransferase (C14:1) | hydron + phosphate + Cis-tetradec-7-enoyl-[acyl-carrier protein] (n-C14:1) => Acyl carrier protein + Tetradecanoyl-phosphate (n-C14:1) | cytosol | - | GAP | -
Acyl-phosphate:glycerol-3-phosphate acyltransferase (C14:1) | sn-glycerol 3-phosphate(2-) + Tetradecanoyl-phosphate (n-C14:1) => 1-tetradec-7-enoyl-sn-glycerol 3-phosphate + hydron + phosphate | cytosol | - | FNNBMCIH_03212 | -
Acyl-(acyl carrier protein):phosphate acyltransferase (C16:1) | hydron + Cis-hexadec-9-enoyl-[acyl-carrier protein] (n-C16:1) + phosphate => Acyl carrier protein + Hexadecanoyl-phosphate (n-C16:1) | cytosol | - | GAP | -
Acyl-phosphate:glycerol-3-phosphate acyltransferase (C16:1) | sn-glycerol 3-phosphate(2-) + Hexadecanoyl-phosphate (n-C16:1) => 1-hexadec-9-enoyl-sn-glycerol 3-phosphate + hydron + phosphate | cytosol | - | FNNBMCIH_03212 | -
Acyl-(acyl carrier protein):phosphate acyltransferase (C12:0) | Dodecanoyl-ACP (n-C12:0ACP) + hydron + phosphate => Acyl carrier protein + Dodecanoly-phosphate (n-C12:0) | cytosol | - | GAP | -
Acyl-phosphate:glycerol-3-phosphate acyltransferase (C12:0) | Dodecanoly-phosphate (n-C12:0) + sn-glycerol 3-phosphate(2-) => 1-lauroyl-sn-glycerol 3-phosphate(2-) + hydron + phosphate | cytosol | - | FNNBMCIH_03212 | -
Thiazole phosphate synthesis | ATP(4-) + dehydroglycinate + 1-deoxy-D-xylulose 5-phosphate(2-) + hydron + IscS with bound sulfur + NADPH(4-) => 4-methyl-5-(2-phosphonatooxyethyl)thiazole(2-) + adenosine 5'-monophosphate(2-) + CO2 + 2 H2O + IscS sulfur acceptor protein + NADP(3-) + diphosphate(3-) | cytosol | - | GAP | -
Acylphosphatase (C12:0) | Dodecanoly-phosphate (n-C12:0) + H2O => dodecanoate + 2 hydron + phosphate | cytosol | - | FNNBMCIH_01011 | -
Acylphosphatase (C16:1) | H2O + Hexadecanoyl-phosphate (n-C16:1) => 2 hydron + palmitoleate + phosphate | cytosol | - | FNNBMCIH_01011 | -
2-acyl-glycerophospho-ethanolamine acyltransferase (n-C16:1) | 2-Acyl-sn-glycero-3-phosphoethanolamine (n-C16:1) + ATP(4-) + palmitoleate => adenosine 5'-monophosphate(2-) + Phosphatidylethanolamine (dihexadec-9enoyl, n-C16:1) + diphosphate(3-) | cytosol | - | FNNBMCIH_02923 | -
2-acyl-glycerophospho-glycerol acyltransferase (n-C16:1) | 2-Acyl-sn-glycero-3-phosphoglycerol (n-C16:1) + ATP(4-) + palmitoleate => adenosine 5'-monophosphate(2-) + Phosphatidylglycerol (dihexadec-9-enoyl, n-C16:1) + diphosphate(3-) | cytosol | - | FNNBMCIH_02923 | -
Lysophospholipase L2 (acyltransferase, 2-acyl-glycerophosphoglycerol, n-C16:1) | 2-Acyl-sn-glycero-3-phosphoglycerol (n-C16:1) + Phosphatidylglycerol (dihexadec-9-enoyl, n-C16:1) => Acyl phosphatidylglycerol (n-C16:1) + sn-glycero-3-phosphoglycerol(1-) | cytosol | - | FNNBMCIH_04067 | -
Cyclopropane fatty acid synthase (Phosphatidylglycerol, n-C16:0) | 2 (S)-S-adenosyl-L-methionine + Phosphatidylglycerol (dihexadec-9-enoyl, n-C16:1) => 2 S-adenosyl-L-homocysteine zwitterion + Cyclopropane phosphatidylglycerol (dihexadec-9,10-cyclo-anoyl, n-C16:0 cyclo) + 2 hydron | cytosol | - | FNNBMCIH_01704 | -
Lysophospholipase L2 (acyltransferase, 2-acyl-glycerophosphoethanolamine, n-C16:1) | 2-Acyl-sn-glycero-3-phosphoethanolamine (n-C16:1) + Phosphatidylglycerol (dihexadec-9-enoyl, n-C16:1) => Acyl phosphatidylglycerol (n-C16:1) + glycerophosphatidylethanolamine | cytosol | - | FNNBMCIH_04067 | -
Acylphosphatase (C14:1) | H2O + Tetradecanoyl-phosphate (n-C14:1) => 2 hydron + phosphate + myristoleate | cytosol | - | FNNBMCIH_01011 | -
2-acyl-glycerophospho-ethanolamine acyltransferase (n-C14:1) | 2-Acyl-sn-glycero-3-phosphoethanolamine (n-C14:1) + ATP(4-) + myristoleate => adenosine 5'-monophosphate(2-) + Phosphatidylethanolamine (ditetradec-7-enoyl, n-C14:1) + diphosphate(3-) | cytosol | - | FNNBMCIH_02923 | -
2-acyl-glycerophospho-glycerol acyltransferase (n-C14:1) | 2-Acyl-sn-glycero-3-phosphoglycerol (n-C14:1) + ATP(4-) + myristoleate => adenosine 5'-monophosphate(2-) + Phosphatidylglycerol (ditetradec-7-enoyl, n-C14:1) + diphosphate(3-) | cytosol | - | FNNBMCIH_02923 | -
Lysophospholipase L2 (acyltransferase, 2-acyl-glycerophosphoglycerol, n-C14:1) | 2-Acyl-sn-glycero-3-phosphoglycerol (n-C14:1) + Phosphatidylglycerol (ditetradec-7-enoyl, n-C14:1) => Acyl phosphatidylglycerol (n-C14:1) + sn-glycero-3-phosphoglycerol(1-) | cytosol | - | FNNBMCIH_04067 | -
Lysophospholipase L2 (acyltransferase, 2-acyl-glycerophosphoethanolamine, n-C14:1) | 2-Acyl-sn-glycero-3-phosphoethanolamine (n-C14:1) + Phosphatidylglycerol (ditetradec-7-enoyl, n-C14:1) => Acyl phosphatidylglycerol (n-C14:1) + glycerophosphatidylethanolamine | cytosol | - | FNNBMCIH_04067 | -
Acylphosphatase (C14:0) | H2O + Tetradecanoyl-phosphate (n-C14:0) => 2 hydron + phosphate + tetradecanoate | cytosol | - | FNNBMCIH_01011 | -
2-acyl-glycerophospho-ethanolamine acyltransferase (n-C14:0) | PE(0:0/14:0) + ATP(4-) + tetradecanoate => adenosine 5'-monophosphate(2-) + Phosphatidylethanolamine (ditetradecanoyl, n-C14:0) + diphosphate(3-) | cytosol | - | FNNBMCIH_02923 | -
2-acyl-glycerophospho-glycerol acyltransferase (n-C14:0) | 2-Acyl-sn-glycero-3-phosphoglycerol (n-C14:0) + ATP(4-) + tetradecanoate => adenosine 5'-monophosphate(2-) + Phosphatidylglycerol (ditetradecanoyl, n-C14:0) + diphosphate(3-) | cytosol | - | FNNBMCIH_02923 | -
Lysophospholipase L2 (acyltransferase, 2-acyl-glycerophosphoglycerol, n-C14:0) | 2-Acyl-sn-glycero-3-phosphoglycerol (n-C14:0) + Phosphatidylglycerol (ditetradecanoyl, n-C14:0) => Acyl phosphatidylglycerol (n-C14:0) + sn-glycero-3-phosphoglycerol(1-) | cytosol | - | FNNBMCIH_04067 | -
Lysophospholipase L2 (acyltransferase, 2-acyl-glycerophosphoethanolamine, n-C14:0) | PE(0:0/14:0) + Phosphatidylglycerol (ditetradecanoyl, n-C14:0) => Acyl phosphatidylglycerol (n-C14:0) + glycerophosphatidylethanolamine | cytosol | - | FNNBMCIH_04067 | -
Ferrichrome reductase | FADH2(2-) + 2 Ferrichrome => FAD + 2 iron(2+) + 2 Ferrichrome minus Fe(III) + 2 hydron | cytosol | - | - | -
Aerobactin reductase | 2 Aerobactin + FADH2(2-) => 2 aerobactinate(3-) + FAD + 2 iron(2+) + 2 hydron | cytosol | - | - | -
Ferroxamine reductase | FADH2(2-) + 2 Generic ferrioxamine-Fe-III => FAD + 2 iron(2+) + 2 Ferroxamine minus Fe(3) + 2 hydron | cytosol | - | FNNBMCIH_04623 | -
Fe(III)hydroxamate reductase | FADH2(2-) + 2 Fe(III)hydroxamate => FAD + 2 iron(2+) + 2 Fe(III)hydoxamate, unloaded + 2 hydron | cytosol | - | - | -
Coprogen(Fe(III)) reductase | 2 Coprogen + FADH2(2-) => 2 Coprogen unloaded (no Fe(III)) + FAD + 2 iron(2+) + 2 hydron | cytosol | - | - | -
Acyl-CoA dehydrogenase (hexadecanoyl-CoA) | FAD + palmitoyl-CoA(4-) <=> FADH2(2-) + (E)-hexadec-2-enoyl-CoA(4-) | cytosol | - | FNNBMCIH_00249 | -
Acyl-CoA dehydrogenase (octadecanoyl-CoA) | FAD + stearoyl-CoA(4-) <=> FADH2(2-) + trans-2-octadecenoyl-CoA(4-) | cytosol | - | FNNBMCIH_00249 | -
Acyl-CoA dehydrogenase (dodecanoyl-CoA) | lauroyl-CoA(4-) + FAD <=> trans-dodec-2-enoyl-CoA(4-) + FADH2(2-) | cytosol | - | FNNBMCIH_00249 | -
Acyl-CoA dehydrogenase (octanoyl-CoA) | FAD + octanoyl-CoA(4-) <=> FADH2(2-) + trans-oct-2-enoyl-CoA(4-) | cytosol | - | FNNBMCIH_00249 | -
Acyl-CoA dehydrogenase (hexanoyl-CoA) | FAD + hexanoyl-CoA(4-) <=> FADH2(2-) + trans-hex-2-enoyl-CoA(4-) | cytosol | - | FNNBMCIH_00249 | -
Acyl-CoA dehydrogenase (decanoyl-CoA) | decanoyl-CoA(4-) + FAD <=> trans-dec-2-enoyl-CoA(4-) + FADH2(2-) | cytosol | - | FNNBMCIH_00249 | -
Acyl-CoA dehydrogenase (tetradecanoyl-CoA) | FAD + myristoyl-CoA(4-) <=> FADH2(2-) + trans-tetradec-2-enoyl-CoA(4-) | cytosol | - | FNNBMCIH_00249 | -
Acyl-CoA dehydrogenase (butanoyl-CoA) | crotonoyl-CoA(4-) + FADH2(2-) => butyryl-CoA(4-) + FAD | cytosol | - | FNNBMCIH_01741 | -
Acyl-CoA dehydrogenase (butanoyl-CoA) | butyryl-CoA(4-) + FAD => crotonoyl-CoA(4-) + FADH2(2-) | cytosol | - | FNNBMCIH_00249 | -
acetyl-CoA:L-phenylalanine N-acetyltransferase | acetyl-CoA(4-) + L-phenylalanine zwitterion => Ecoli_panGEMs__C03519 + coenzyme A(4-) | cytosol | - | FNNBMCIH_03634 | -
Rhamanosyl-N-acetylglucosamyl-undecaprenyl diphosphate O-acetyltransferase (LPS O16 antigen biosynthesis) | acetyl-CoA(4-) + Rhamanosyl-N-acetylglucosamyl-undecaprenyl diphosphate => O-acetyl-rhamanosyl-N-acetylglucosamyl-undecaprenyl diphosphate + coenzyme A(4-) | cytosol | - | GAP | -
Glucosyltransferase I (LPS O16 antigen biosynthesis) | O-acetyl-rhamanosyl-N-acetylglucosamyl-undecaprenyl diphosphate + UDP-alpha-D-glucose(2-) => Glucosyl-O-acetyl-rhamanosyl-N-acetylglucosamyl-undecaprenyl diphosphate + hydron + UDP(3-) | cytosol | - | GAP | -
Galactofuranosyltransferase (LPS O16 antigen biosynthesis) | Glucosyl-O-acetyl-rhamanosyl-N-acetylglucosamyl-undecaprenyl diphosphate + UDP-alpha-D-galactofuranose(2-) => Galactofuranosyl-glucosyl-O-acetyl-rhamanosyl-N-acetylglucosamyl-undecaprenyl diphosphate + hydron + UDP(3-) | cytosol | - | GAP | -
Glucosyltransferase II (LPS O16 antigen biosynthesis) | Galactofuranosyl-glucosyl-O-acetyl-rhamanosyl-N-acetylglucosamyl-undecaprenyl diphosphate + UDP-alpha-D-glucose(2-) => hydron + O16 antigen undecaprenyl diphosphate + UDP(3-) | cytosol | - | - | -
Poly-?-1,6-N-acetyl-D-glucosamine synthase | Poly-?-1,6-N-acetyl-D-glucosamine + UDP(3-) <=> UDP-N-acetyl-alpha-D-glucosamine(2-) | cytosol | - | GAP | -
Glycerol-3-phosphate acyltransferase (C14:0) | sn-glycerol 3-phosphate(2-) + Myristoyl-ACP (n-C14:0ACP) => 1-tetradecanoyl-sn-glycerol 3-phosphate + Acyl carrier protein | cytosol | - | GAP | -